CFT073 (PaulineGHG/aucomana): glycogen degradation II
Organism: an organism or community that the file does not name
5 reactions and 12 genes.

1. Glucokinase
   D-glucopyranose + ATP → D-glucopyranose 6-phosphate + ADP + H+  (cytosol)
   Genes: (c1394) or (c1657) or (c2927) or (c3976) or (c1658) or (c0751) or (c1985)

2. Phosphoglucomutase
   α-D-glucopyranose 1-phosphate ⇌ D-glucopyranose 6-phosphate  (cytosol)
   Genes: (c0775) or (c3932)

3. Maltodextrin phosphorylase
   a glycogen + phosphate → an α-limit dextrin + α-D-glucopyranose 1-phosphate  (cytosol)
   Genes: (c4215) or (c4194)

4. 4-alpha-glucanotransferase
   an α-limit dextrin → a debranched α-limit dextrin  (cytosol)
   Genes: c4193

5. Maltodextrin phosphorylase
   a debranched α-limit dextrin + phosphate → α-D-glucopyranose 1-phosphate  (cytosol)
   Genes: (c4194) or (c4215)